One subsystem of Bacteria_sp_5 (MetabioinfomicsLab/Sanguineti_2025_code), a genome-scale metabolic model of an organism or community that the file does not name: 4 reactions and 1 gene.

1. 2,5-dioxopentanoate:NADP+ 5-oxidoreductase, EC 1.2.1.26
   H2O + NADP + 2,5-Dioxopentanoate ⇌ 2 H+ + NADPH + 2-Oxoglutarate  (cytosol)
   Genes: mca_mca_bin_89263_contig_118634_1313_3

2. 3-aminopropanal:NAD+ oxidoreductase, EC 1.2.1.19, 1.5.1.35
   2 H+ + NADH + beta-Alanine ⇌ H2O + NAD + 3-Aminopropanal  (cytosol)
   Genes: mca_mca_bin_89263_contig_118634_1313_3

3. 4-aminobutanal:NAD+ 1-oxidoreductase, EC 1.2.1.19, 1.5.1.35
   H2O + NAD + 4-Aminobutanal → 2 H+ + NADH + GABA  (cytosol)
   Genes: mca_mca_bin_89263_contig_118634_1313_3

4. 4-Trimethylammoniobutanal:NAD+ 1-oxidoreductase, EC 1.2.1.47
   H2O + NAD + 4-Trimethylammoniobutanal ⇌ 2 H+ + NADH + gamma-butyrobetaine  (cytosol)
   Genes: mca_mca_bin_89263_contig_118634_1313_3

Subsystem: fatty acid alpha-oxidation I (plants)